Pathway: Folate transport and metabolism - Hymenobacter sp. BT18
KEGG pathway hrs04981
Organism: Hymenobacter sp. BT18 (Prokaryotes > Bacteria > Bacteroidota > Hymenobacter)
The steps and any description are KEGG's general ones. This genome's genes are matched to them by orthology.
Class: Organismal Systems > Digestive system

[Genes]
- HER32_08770: 5-formyltetrahydrofolate cyclo-ligase [K01934; EC 6.3.3.2]
- HER32_03655: dihydrofolate reductase [K00287; EC 1.5.1.3]
- HER32_10615: serine hydroxymethyltransferase [K00600; EC 2.1.2.1]
- HER32_01065: thymidylate synthase [K00560; EC 2.1.1.45]
- metH (HER32_09050): methionine synthase [K00548; EC 2.1.1.13]
